AGORA 1.03 Acinetobacter radioresistens NIPH 2130: Tetrahydrobiopterin metabolism
Organism: Acinetobacter radioresistens NIPH 2130
3 reactions and 2 genes.

- 6,7-dihydrobiopterin + H+ + NADH → NAD+ + 5,6,7,8-tetrahydrobiopterin in the cytosol. 6, 7-Dihydropteridine Reductase (EC 1.5.1.34), encoded by g.31202.CDS.2379.
- GTP + H2O → 7,8-dihydroneopterin 3-triphosphate(4-) + Formate + H+ in the cytosol. GTP Cyclohydrolase I (EC 3.5.4.16), encoded by 1217674.3.peg.626.
- 6,7-dihydrobiopterin + H+ + NADPH → NADP+ + 5,6,7,8-tetrahydrobiopterin in the cytosol. NADPH:6, 7-Dihydropteridine Oxidoreductase Ec:1.5.1.34, encoded by g.31202.CDS.2379.

Genes: g.31202.CDS.2379, 1217674.3.peg.626